Galactose metabolism in Limosilactobacillus reuteri MM4-1A
Subsystem of Lactobacillus reuteri MM4-1A (opencobra/cobratoolbox), a genome-scale metabolic model of Limosilactobacillus reuteri MM4-1A. It holds 6 reactions and 7 genes.

1. b-galactosidase, EC 3.2.1.108, 3.2.1.23
   H2O + Lactose => D-Galactose + D-glucose  (cytosol)
   Genes: (548485.3.peg.1727 and 548485.3.peg.1728) or 548485.3.peg.914

2. Galactokinase
   ATP + D-Galactose => ADP + (2R,3R,4S,5R,6R)-3,4,5-trihydroxy-6-(hydroxymethyl)oxan-2-yl phosphate + H+  (cytosol)
   Genes: 548485.3.peg.64

3. Galactose-1-Phosphate Uridylyltransferase, EC 2.7.7.10, 2.7.7.64
   (2R,3R,4S,5R,6R)-3,4,5-trihydroxy-6-(hydroxymethyl)oxan-2-yl phosphate + H+ + UTP <=> Diphosphate + UDP-D-galactose(2-)  (cytosol)
   Genes: 548485.3.peg.65

4. UDPglucose 4-Epimerase, EC 5.1.3.2
   UDPglucose <=> UDP-D-galactose(2-)  (cytosol)
   Genes: 548485.3.peg.1676

5. UDPglucose-Hexose-1-Phosphate Uridylyltransferase, EC 2.7.7.12
   (2R,3R,4S,5R,6R)-3,4,5-trihydroxy-6-(hydroxymethyl)oxan-2-yl phosphate + UDPglucose <=> D-Glucose 1-phosphate + UDP-D-galactose(2-)  (cytosol)

6. UTP-Glucose-1-Phosphate Uridylyltransferase
   D-Glucose 1-phosphate + H+ + UTP <=> Diphosphate + UDPglucose  (cytosol)
   Genes: 548485.3.peg.1647